Cardiolipin Biosynthesis CL(18:2(9Z,12Z)/20:4(8Z,11Z,14Z,17Z)/20:4(8Z,11Z,14Z,17Z)/20:5(5Z,8Z,11Z,14Z,17Z)) (SMP0085414, PW086432)

Organism: Caenorhabditis elegans
Category: Metabolite Pathway / Metabolic

Reactions
1. NADH + Dihydroxyacetone phosphate + Hydrogen Ion => NAD + Glycerol 3-phosphate; catalyst: Glycerol-3-phosphate dehydrogenase [NAD(+)], cytoplasmic (gpdh-2)
2. Linoleoyl-CoA + Glycerol 3-phosphate => Coenzyme A + LPA(18:2(9Z,12Z)/0:0); catalyst: Probable glycerol-3-phosphate acyltransferase, mitochondrial (acl-6)
3. LPA(18:2(9Z,12Z)/0:0) + Eicosatetraenoyl-CoA => Coenzyme A + PA(18:2(9Z,12Z)/20:4(8Z,11Z,14Z,17Z)); catalyst: Putative 1-acyl-sn-glycerol-3-phosphate acyltransferase acl-1 (acl-1)
4. Transport: PA(18:2(9Z,12Z)/20:4(8Z,11Z,14Z,17Z)) [Mitochondrial Outer Membrane] => PA(18:2(9Z,12Z)/20:4(8Z,11Z,14Z,17Z)) [Mitochondrial Inner Membrane]
5. Cytidine triphosphate + PA(18:2(9Z,12Z)/20:4(8Z,11Z,14Z,17Z)) => CDP-DG(18:2(9Z,12Z)/20:4(8Z,11Z,14Z,17Z)) + Pyrophosphate; catalyst: Phosphatidate cytidylyltransferase (cdgs-1); EC 2.7.7.41
6. CDP-DG(18:2(9Z,12Z)/20:4(8Z,11Z,14Z,17Z)) + Glycerol 3-phosphate => Cytidine monophosphate + PGP(18:2(9Z,12Z)/20:4(8Z,11Z,14Z,17Z)); catalyst: CDP-diacylglycerol--glycerol-3-phosphate 3-phosphatidyltransferase (pgs-1); EC 2.7.8.5
7. Water + PGP(18:2(9Z,12Z)/20:4(8Z,11Z,14Z,17Z)) => PG(18:2(9Z,12Z)/20:4(8Z,11Z,14Z,17Z)) + Phosphate; catalyst: Uncharacterized protein (F13D11.3)
8. PG(18:2(9Z,12Z)/20:4(8Z,11Z,14Z,17Z)) + CDP-DG(20:4(8Z,11Z,14Z,17Z)/20:5(5Z,8Z,11Z,14Z,17Z)) => Cytidine monophosphate + CL(18:2(9Z,12Z)/20:4(8Z,11Z,14Z,17Z)/20:4(8Z,11Z,14Z,17Z)/20:5(5Z,8Z,11Z,14Z,17Z)); catalyst: Probable cardiolipin synthase (CMP-forming) (crls-1)

Linked pathways
Glycolysis via Dihydroxyacetone phosphate

Proteins
Probable glycerol-3-phosphate dehydrogenase 2 (gpdh-2, P34517); Probable cardiolipin synthase (CMP-forming) (crls-1, O01916); Uncharacterized protein (F13D11.3, Q19388); CDP-diacylglycerol--glycerol-3-phosphate 3-phosphatidyltransferase (pgs-1, Q9BL79); Phosphatidate cytidylyltransferase (cdgs-1, P53439); Putative 1-acyl-sn-glycerol-3-phosphate acyltransferase acl-1 (acl-1, Q93841); Probable glycerol-3-phosphate acyltransferase, mitochondrial (acl-6, Q22949)

Metabolites
CDP-DG(18:2(9Z,12Z)/20:4(8Z,11Z,14Z,17Z)); CDP-DG(20:4(8Z,11Z,14Z,17Z)/20:5(5Z,8Z,11Z,14Z,17Z)); CL(18:2(9Z,12Z)/20:4(8Z,11Z,14Z,17Z)/20:4(8Z,11Z,14Z,17Z)/20:5(5Z,8Z,11Z,14Z,17Z)); Coenzyme A; Cytidine monophosphate; Cytidine triphosphate; Dihydroxyacetone phosphate; Eicosatetraenoyl-CoA; Glycerol 3-phosphate; Hydrogen Ion; LPA(18:2(9Z,12Z)/0:0); Linoleoyl-CoA; NAD; NADH; PA(18:2(9Z,12Z)/20:4(8Z,11Z,14Z,17Z)); PG(18:2(9Z,12Z)/20:4(8Z,11Z,14Z,17Z)); PGP(18:2(9Z,12Z)/20:4(8Z,11Z,14Z,17Z)); Phosphate; Pyrophosphate; Water

Summary
Cardiolipin (CL) is an important component of the inner mitochondrial membrane where it constitutes about 20% of the total lipid composition. It is essential for the optimal function of numerous enzymes that are involved in mitochondrial energy metabolism (Wikipedia). Cardiolipin biosynthesis occurs mainly in the mitochondria, but there also exists an alternative synthesis route for CDP-diacylglycerol that takes place in the endoplasmic reticulum. This second route may supplement this pathway. All membrane-localized enzymes are coloured dark green in the image. First, dihydroxyacetone phosphate (or glycerone phosphate) from glycolysis is used by the cytosolic enzyme glycerol-3-phosphate dehydrogenase [NAD(+)] to synthesize sn-glycerol 3-phosphate. Second, the mitochondrial outer membrane enzyme glycerol-3-phosphate acyltransferase esterifies an acyl-group to the sn-1 position of sn-glycerol 3-phosphate to form 1-acyl-sn-glycerol 3-phosphate (lysophosphatidic acid or LPA). Third, the enzyme 1-acyl-sn-glycerol-3-phosphate acyltransferase converts LPA into phosphatidic acid (PA or 1,2-diacyl-sn-glycerol 3-phosphate) by esterifying an acyl-group to the sn-2 position of the glycerol backbone. PA is then transferred to the inner mitochondrial membrane to continue cardiolipin synthesis. Fourth, magnesium-dependent phosphatidate cytidylyltransferase catalyzes the conversion of PA into CDP-diacylglycerol. Fifth, CDP-diacylglycerol--glycerol-3-phosphate 3-phosphatidyltransferase synthesizes phosphatidylglycerophosphate (PGP). Sixth, phosphatidylglycerophosphatase and protein-tyrosine phosphatase dephosphorylates PGP to form phosphatidylglycerol (PG). Last, cardiolipin synthase catalyzes the synthesis of cardiolipin by transferring a phosphatidyl group from a second CDP-diacylglycerol to PG.

References
PMID 22409430, PMID 28978773, PMID 26121959, PMID 7906398, PMID 9851916, PMID 24449268